# Sulfur cycle - Bombus impatiens (common eastern bumble bee)
KEGG pathway bim01320
Organism: Bombus impatiens (common eastern bumble bee) (Eukaryotes > Animals > Insects > Hymenoptera)
Projected from a reference pathway through KEGG orthologs, so not all of it need apply to this organism.
Class: Pathway map

Sulfur is one of the six most common chemical elements CHNOPS that constitute living organisms. This map shows a biogeochemical cycle of sulfur compounds and how different microorganisms are responsible for chemical transformations under different environments including atmospheric, hydrospheric and lithospheric environments. Details of chemical reactions and responsible enzymes are shown in map00920 for Sulfur metabolism. Here chemical transformations are represented by KEGG modules, including sulfur reduction from elemental sulfur to hydrogen sulfide by sulfur-reducing bacteria and archaea, sulfide oxidation from hydrogen sulfide to elemental sulfur by sulfur-oxidizing phototrophs, sulfur oxidataion from thiosulfate to sulfate by sulfur-oxidizing chemotrophs, dissimilatory sulfate reduction by sulfate-reducing bacteria and archaea, and assimilatory sulfate reduction by both prokaryotes and eukaryotes excluding animals.

## Reactions
- Sulfate => Adenylyl sulfate. ATP + Sulfate <=> Diphosphate + Adenylyl sulfate (R00529, EC 2.7.7.4). Catalysed by 3'-phosphoadenosine 5'-phosphosulfate synthase: Papss (100741485), 100743108.
- Adenylyl sulfate => 3'-Phosphoadenylyl sulfate. ATP + Adenylyl sulfate <=> ADP + 3'-Phosphoadenylyl sulfate (R00509, EC 2.7.1.25). Catalysed by 3'-phosphoadenosine 5'-phosphosulfate synthase: Papss, 100743108.
